Cardiolipin Biosynthesis CL(i-15:0/17:0/a-21:0/i-21:0) (SMP0237722, PW239468)

Organism: Homo sapiens
Category: Metabolite Pathway / Metabolic

Summary
Cardiolipin (CL) is an important component of the inner mitochondrial membrane where it constitutes about 20% of the total lipid composition. It is essential for the optimal function of numerous enzymes that are involved in mitochondrial energy metabolism (Wikipedia). Cardiolipin biosynthesis occurs mainly in the mitochondria, but there also exists an alternative synthesis route for CDP-diacylglycerol that takes place in the endoplasmic reticulum. This second route may supplement this pathway. All membrane-localized enzymes are coloured dark green in the image. First, dihydroxyacetone phosphate (or glycerone phosphate) from glycolysis is used by the cytosolic enzyme glycerol-3-phosphate dehydrogenase [NAD(+)] to synthesize sn-glycerol 3-phosphate. Second, the mitochondrial outer membrane enzyme glycerol-3-phosphate acyltransferase esterifies an acyl-group to the sn-1 position of sn-glycerol 3-phosphate to form 1-acyl-sn-glycerol 3-phosphate (lysophosphatidic acid or LPA). Third, the enzyme 1-acyl-sn-glycerol-3-phosphate acyltransferase converts LPA into phosphatidic acid (PA or 1,2-diacyl-sn-glycerol 3-phosphate) by esterifying an acyl-group to the sn-2 position of the glycerol backbone. PA is then transferred to the inner mitochondrial membrane to continue cardiolipin synthesis. Fourth, magnesium-dependent phosphatidate cytidylyltransferase catalyzes the conversion of PA into CDP-diacylglycerol. Fifth, CDP-diacylglycerol--glycerol-3-phosphate 3-phosphatidyltransferase synthesizes phosphatidylglycerophosphate (PGP). Sixth, phosphatidylglycerophosphatase and protein-tyrosine phosphatase dephosphorylates PGP to form phosphatidylglycerol (PG). Last, cardiolipin synthase catalyzes the synthesis of cardiolipin by transferring a phosphatidyl group from a second CDP-diacylglycerol to PG. It requires a divalent metal cation cofactor.

Reactions among these elements
1. Dihydroxyacetone phosphate + NADH => Glycerol 3-phosphate + NAD; enzyme: Glycerol-3-phosphate dehydrogenase [NAD(+)], cytoplasmic (GPD1)
2. Isopentadecanoyl-CoA + Glycerol 3-phosphate => Coenzyme A + LysoPA(i-15:0/0:0); enzyme: Glycerol-3-phosphate acyltransferase

Proteins
Glycerol-3-phosphate dehydrogenase [NAD(+)], cytoplasmic (GPD1, P21695); 1-Acyl-sn-glycerol-3-phosphate acyltransferase epsilon (AGPAT5, Q9NUQ2); Phosphatidate cytidylyltransferase 2 (CDS2, O95674); CDP-diacylglycerol--glycerol-3-phosphate 3-phosphatidyltransferase, mitochondrial (PGS1, Q32NB8); Phosphatidylglycerophosphatase and protein-tyrosine phosphatase 1 (PTPMT1, Q8WUK0); Cardiolipin synthase (CRLS1, Q9UJA2); Glycerol-3-phosphate acyltransferase

Genes in the diagram
GPAM

Metabolites
CDP-DG(a-21:0/i-21:0); Coenzyme A; Cytidine monophosphate; Cytidine triphosphate; Dihydroxyacetone phosphate; Glycerol 3-phosphate; Heptadecanoyl-CoA; Hydrogen Ion; Isopentadecanoyl-CoA; LysoPA(i-15:0/0:0); NAD; NADH; PG(16:0/16:0); Phosphate; Pyrophosphate; Water

References
PMID 16678169, PMID 21173190, PMID 22409430, PMID 16460752, PMID 24549054, PMID 7772607, PMID 14702039, PMID 17974005